AAA027E14Balanced (celawson87/reverseEcology): Glycolysis and Gluconeogenesis, including Archaeal enzymes|Formaldehyde assimilation: Ribulose monophosphate pathway|Glycolysis and Gluconeogenesis|Sucrose Metabolism
Organism: an organism or community that the file does not name
3 reactions and 1 gene.

- D-glucose-6-phosphate <-> D-fructose-6-phosphate in the cytoplasm. D-Glucose-6-phosphate ketol-isomerase (EC 5.3.1.9), encoded by AAA027E14_AnnotatedGenome.CDS.1223.
- beta-D-Glucose 6-phosphate <-> D-fructose-6-phosphate in the cytoplasm. beta-D-Glucose 6-phosphate ketol-isomerase (EC 5.3.1.9), encoded by AAA027E14_AnnotatedGenome.CDS.1223.
- D-glucose-6-phosphate <-> beta-D-Glucose 6-phosphate in the cytoplasm. alpha-D-Glucose 6-phosphate ketol-isomerase (EC 5.1.3.15, 5.3.1.9), encoded by AAA027E14_AnnotatedGenome.CDS.1223.